# Pyrimidine metabolism - Gluconobacter oxydans DSM 3504
KEGG pathway goy00240
Organism: Gluconobacter oxydans DSM 3504 (Prokaryotes > Bacteria > Alphaproteobacteria > Gluconobacter)
The steps and any description are KEGG's general ones. This genome's genes are matched to them by orthology.
Class: Metabolism > Nucleotide metabolism

Pyrimidine deoxyribonucleotide biosynthesis, UDP => dTTP (module M00938, complete in this genome)
1. UDP => dUDP. dUDP + Thioredoxin disulfide + H2O <=> Thioredoxin + UDP (R02018, EC 1.17.4.1). Catalysed by ribonucleoside-diphosphate reductase alpha chain: GLS_c21060, nrdJ (GLS_c11830); ribonucleoside-diphosphate reductase beta chain: GLS_c21070.
2. dUDP <=> dUTP. ATP + dUDP <=> ADP + dUTP (R02331, EC 2.7.4.6). Catalysed by nucleoside-diphosphate kinase: ndk (GLS_c20450).
3. dUTP => dUMP. dUTP + H2O <=> dUMP + Diphosphate (R02100, EC 3.6.1.23). Catalysed by dUTP diphosphatase: dut (GLS_c25310).
4. dUMP => dTMP. 5,10-Methylenetetrahydrofolate + dUMP + NADPH + H+ <=> Tetrahydrofolate + dTMP + NADP+ (R06613, EC 2.1.1.148). Catalysed by thymidylate synthase (FAD): thyX (GLS_c15440).
5. dTMP => dTDP. ATP + dTMP <=> ADP + dTDP (R02094, EC 2.7.4.9). Catalysed by dTMP kinase: tmk (GLS_c00190).
6. dTDP <=> dTTP. ATP + dTDP <=> ADP + dTTP (R02093, EC 2.7.4.6). Catalysed by nucleoside-diphosphate kinase: ndk.

Pyrimidine ribonucleotide biosynthesis, UMP => UDP/UTP,CDP/CTP (module M00052, complete in this genome)
1. UMP <=> UDP. ATP + UMP <=> ADP + UDP (R00158, EC 2.7.4.22). Catalysed by uridylate kinase: pyrH (GLS_c19310).
2. UDP <=> UTP. ATP + UDP <=> ADP + UTP (R00156, EC 2.7.4.6). Catalysed by nucleoside-diphosphate kinase: ndk.
3. UTP => CTP. ATP + UTP + Ammonia <=> ADP + Orthophosphate + CTP (R00571, EC 6.3.4.2). Catalysed by CTP synthase: pyrG (GLS_c24260). Alternatively: ATP + UTP + L-Glutamine + H2O <=> ADP + Orthophosphate + CTP + L-Glutamate (R00573, EC 6.3.4.2). Catalysed by CTP synthase: pyrG.
4. CTP <=> CDP. ATP + CDP <=> ADP + CTP (R00570, EC 2.7.4.6). Catalysed by nucleoside-diphosphate kinase: ndk.

Deoxyribonucleotide biosynthesis, ADP/GDP/CDP/UDP => dATP/dGTP/dCTP/dUTP (module M00053, complete in this genome)
1. ADP => dADP. dADP + Thioredoxin disulfide + H2O <=> Thioredoxin + ADP (R02017, EC 1.17.4.1). Catalysed by ribonucleoside-diphosphate reductase alpha chain: GLS_c21060, nrdJ; ribonucleoside-diphosphate reductase beta chain: GLS_c21070.
2. dADP => dATP. ATP + dADP <=> ADP + dATP (R01137, EC 2.7.4.6). Catalysed by nucleoside-diphosphate kinase: ndk.
3. New starting compound: GDP => dGDP. dGDP + Thioredoxin disulfide + H2O <=> GDP + Thioredoxin (R02019, EC 1.17.4.1). Catalysed by ribonucleoside-diphosphate reductase alpha chain: GLS_c21060, nrdJ; ribonucleoside-diphosphate reductase beta chain: GLS_c21070.
4. dGDP => dGTP. ATP + dGDP <=> ADP + dGTP (R01857, EC 2.7.4.6). Catalysed by nucleoside-diphosphate kinase: ndk.
5. New starting compound: CDP => dCDP. dCDP + Thioredoxin disulfide + H2O <=> Thioredoxin + CDP (R02024, EC 1.17.4.1). Catalysed by ribonucleoside-diphosphate reductase alpha chain: GLS_c21060, nrdJ; ribonucleoside-diphosphate reductase beta chain: GLS_c21070.
6. dCDP <=> dCTP. ATP + dCDP <=> ADP + dCTP (R02326, EC 2.7.4.6). Catalysed by nucleoside-diphosphate kinase: ndk.
7. New starting compound: UDP => dUDP. Reaction R02018 (GLS_c21060, nrdJ, GLS_c21070), as in step 1 of module M00938.
8. dUDP <=> dUTP. Reaction R02331 (ndk), as in step 2 of module M00938.

De novo pyrimidine biosynthesis, glutamine (+ PRPP) => UMP (module M00051, partly present)
1. L-Glutamine => Carbamoyl phosphate. 2 ATP + L-Glutamine + HCO3- + H2O <=> 2 ADP + Orthophosphate + L-Glutamate + Carbamoyl phosphate (R00575, EC 6.3.5.5). Catalysed by carbamoyl-phosphate synthase large subunit: carB (GLS_c03440); carbamoyl-phosphate synthase small subunit: carA (GLS_c03430).
2. Carbamoyl phosphate => N-Carbamoyl-L-aspartate. Carbamoyl phosphate + L-Aspartate <=> Orthophosphate + N-Carbamoyl-L-aspartate (R01397, EC 2.1.3.2). Catalysed by aspartate carbamoyltransferase catalytic subunit: pyrB (GLS_c13540).
3. N-Carbamoyl-L-aspartate <=> (S)-Dihydroorotate. (S)-Dihydroorotate + H2O <=> N-Carbamoyl-L-aspartate (R01993, EC 3.5.2.3). Catalysed by dihydroorotase: pyrC1 (GLS_c13530), pyrC2 (GLS_c20790).
4. (S)-Dihydroorotate <=> Orotate. (S)-Dihydroorotate + Quinone <=> Orotate + Hydroquinone (R01868, EC 1.3.5.2). Catalysed by dihydroorotate dehydrogenase: pyrD (GLS_c04880).
5. Orotate + 5-Phospho-alpha-D-ribose 1-diphosphate <=> Orotidine 5'-phosphate. Orotidine 5'-phosphate + Diphosphate <=> Orotate + 5-Phospho-alpha-D-ribose 1-diphosphate (R01870, EC 2.4.2.10). Catalysed by orotate phosphoribosyltransferase: pyrE (GLS_c21110).
6. Orotidine 5'-phosphate => UMP. Orotidine 5'-phosphate <=> UMP + CO2 (R00965, EC 4.1.1.23). Catalysed by orotidine-5'-phosphate decarboxylase: pyrF (GLS_c23800).

Further reactions
- 5,6-Dihydrouracil <=> 3-Ureidopropionate. 5,6-Dihydrouracil + H2O <=> 3-Ureidopropionate (R02269, EC 3.5.2.2). Catalysed by dihydropyrimidinase: hyuA (GLS_c15960).
- (R)-5,6-Dihydrothymine <=> (R)-3-Ureidoisobutyrate. (R)-5,6-Dihydrothymine + H2O <=> (R)-3-Ureidoisobutyrate (R03055, EC 3.5.2.2). Catalysed by dihydropyrimidinase: hyuA.
- 3-Oxopropanoate => 3-Hydroxypropanoate. 3-Hydroxypropanoate + NADP+ <=> 3-Oxopropanoate + NADPH + H+ (R09289, EC 1.1.1.-). Catalysed by 3-hydroxypropanoate dehydrogenase: GLS_c08610; 3-hydroxy acid dehydrogenase / malonic semialdehyde reductase: ydfG (GLS_c15740).
- Uracil => UMP. UMP + Diphosphate <=> Uracil + 5-Phospho-alpha-D-ribose 1-diphosphate (R00966, EC 2.4.2.9). Catalysed by uracil phosphoribosyltransferase: upp (GLS_c03490).
- dUMP => dUDP. ATP + dUMP <=> ADP + dUDP (R02098, EC 2.7.4.9). Catalysed by dTMP kinase: tmk.
- Deoxyuridine => dUMP. ATP + Deoxyuridine <=> ADP + dUMP (R02099, EC 2.7.1.21). Catalysed by thymidine kinase: tdk (GLS_c02790).
- Thymidine => dTMP. ATP + Thymidine <=> ADP + dTMP (R01567, EC 2.7.1.21). Catalysed by thymidine kinase: tdk.
- dTTP => dTMP. dTTP + H2O <=> dTMP + Diphosphate (R11323, EC 3.6.1.9, 3.6.1.-). Catalysed by nucleoside triphosphate diphosphatase: mazG (GLS_c15590); nucleoside triphosphate pyrophosphatase: GLS_c10740, GLS_c11070.
- UTP => UMP. UTP + H2O <=> UMP + Diphosphate (R00662, EC 3.6.1.9, 3.6.1.-). Catalysed by nucleoside triphosphate diphosphatase: mazG; nucleoside triphosphate pyrophosphatase: GLS_c10740, GLS_c11070.
- CTP => CMP. CTP + H2O <=> CMP + Diphosphate (R00515, EC 3.6.1.9, 3.6.1.-). Catalysed by nucleoside triphosphate diphosphatase: mazG; nucleoside triphosphate pyrophosphatase: GLS_c10740, GLS_c11070.
- CMP <=> CDP. ATP + CMP <=> ADP + CDP (R00512, EC 2.7.4.25). Catalysed by CMP/dCMP kinase: cmk (GLS_c06880).
- dCMP <=> dCDP. ATP + dCMP <=> ADP + dCDP (R01665, EC 2.7.4.25). Catalysed by CMP/dCMP kinase: cmk.
- 2'-Deoxy-5-hydroxymethylcytidine-5'-diphosphate => 2'-Deoxy-5-hydroxymethylcytidine-5'-triphosphate. 2'-Deoxy-5-hydroxymethylcytidine-5'-diphosphate + ATP <=> 2'-Deoxy-5-hydroxymethylcytidine-5'-triphosphate + ADP (R00139, EC 2.7.4.6). Catalysed by nucleoside-diphosphate kinase: ndk.
- Deoxycytidine => Deoxyuridine. Deoxycytidine + H2O <=> Deoxyuridine + Ammonia (R02485, EC 3.5.4.5). Catalysed by cytidine deaminase: GLS_c20580.
- dCTP => dUTP. dCTP + H2O <=> dUTP + Ammonia (R02325, EC 3.5.4.13). Catalysed by dCTP deaminase: dcd (GLS_c09350).
- Cytidine => Uridine. Cytidine + H2O <=> Uridine + Ammonia (R01878, EC 3.5.4.5). Catalysed by cytidine deaminase: GLS_c20580.
- 2',3'-Cyclic UMP => 3'-UMP. 2',3'-Cyclic UMP + H2O <=> 3'-UMP (R03538, EC 3.1.4.16). Catalysed by 2',3'-cyclic-nucleotide 2'-phosphodiesterase: ymdB (GLS_c02480).
- 2',3'-Cyclic CMP => 3'-CMP. 2',3'-Cyclic CMP + H2O <=> 3'-CMP (R03929, EC 3.1.4.16). Catalysed by 2',3'-cyclic-nucleotide 2'-phosphodiesterase: ymdB.

Modules complete in this genome
- Pyrimidine ribonucleotide biosynthesis, UMP => UDP/UTP,CDP/CTP (M00052)
- Deoxyribonucleotide biosynthesis, ADP/GDP/CDP/UDP => dATP/dGTP/dCTP/dUTP (M00053)
- Pyrimidine deoxyribonucleotide biosynthesis, UDP => dTTP (M00938)
